fatty acid elongation -- saturated in an organism or community that the file does not name
Subsystem of protein (wtscott31/megasphaera-mjr8396c-gem), a genome-scale metabolic model of an organism or community that the file does not name. It holds 32 reactions and 5 genes.

- H+ + NADH + But-2-enoyl-[acyl-carrier protein] -> NAD + Butyryl-ACP in the cytosol. Butyryl-[acyl-carrier protein]:malonyl-CoA C-acyltransferase(decarboxylating, oxoacyl- and enoyl-reducing) (EC 2.3.1.85, 2.3.1.86), encoded by WP_003809451.1 or WP_033499457.1 or WP_038444020.1 or WP_038444429.1 or WP_038445168.1.
- H+ + Butyryl-ACP + Malonyl-acyl-carrierprotein- -> CO2 + 3-Oxohexanoyl-[acp] + ACP in the cytosol. butyryl-[acyl-carrier protein]:malonyl-[acyl-carrier-protein] C-acyltransferase (decarboxylating) (EC 2.3.1.85, 2.3.1.86), encoded by WP_003809451.1 or WP_033499457.1 or WP_038444429.1 or WP_038445168.1.
- NADP + D-3-Hydroxyhexanoyl-[acp] <-> H+ + NADPH + 3-Oxohexanoyl-[acp] in the cytosol. (3R)-3-Hydroxyhexanoyl-[acyl-carrier-protein]:NADP+ oxidoreductase (EC 2.3.1.85, 2.3.1.86), encoded by WP_003809451.1 or WP_033499457.1 or WP_038444020.1 or WP_038444429.1 or WP_038445168.1.
- H+ + NADH + (2E)-Dodecenoyl-[acp] -> NAD + Dodecanoyl-ACP in the cytosol. Dodecanoyl-[acyl-carrier protein]:malonyl-CoA C-acyltransferase(decarboxylating, oxoacyl- and enoyl-reducing) (EC 2.3.1.85, 2.3.1.86), encoded by WP_003809451.1 or WP_033499457.1 or WP_038444020.1 or WP_038444429.1 or WP_038445168.1.
- H+ + Dodecanoyl-ACP + Malonyl-acyl-carrierprotein- -> CO2 + 3-oxotetradecanoyl-acp + ACP in the cytosol. dodecanoyl-[acyl-carrier-protein]:malonyl-[acyl-carrier-protein] C-acyltransferase (decarboxylating) (EC 2.3.1.85, 2.3.1.86), encoded by WP_003809451.1 or WP_033499457.1 or WP_038444429.1 or WP_038445168.1.
- NADP + HMA <-> H+ + NADPH + 3-oxotetradecanoyl-acp in the cytosol. (3R)-3-Hydroxytetradecanoyl-[acyl-carrier-protein]:NADP+ oxidoreductase (EC 2.3.1.85, 2.3.1.86), encoded by WP_003809451.1 or WP_033499457.1 or WP_038444020.1 or WP_038444429.1 or WP_038445168.1.
- D-3-Hydroxyhexanoyl-[acp] <-> H2O + (2E)-Hexenoyl-[acp] in the cytosol. (3R)-3-Hydroxybutanoyl-[acyl-carrier-protein] hydro-lyase (EC 2.3.1.85, 2.3.1.86), encoded by WP_003809451.1 or WP_033499457.1 or WP_038444020.1 or WP_038444429.1 or WP_038445168.1.
- H+ + NADH + (2E)-Hexenoyl-[acp] -> NAD + Hexanoyl-ACP in the cytosol. Hexanoyl-[acyl-carrier protein]:malonyl-CoA C-acyltransferase(decarboxylating, oxoacyl- and enoyl-reducing) (EC 2.3.1.85, 2.3.1.86), encoded by WP_003809451.1 or WP_033499457.1 or WP_038444020.1 or WP_038444429.1 or WP_038445168.1.
- H+ + Hexanoyl-ACP + Malonyl-acyl-carrierprotein- -> CO2 + 3-oxooctanoyl-acp + ACP in the cytosol. hexanoyl-[acyl-carrier protein]:malonyl-[acyl-carrier-protein] C-acyltransferase (decarboxylating) (EC 2.3.1.85, 2.3.1.86), encoded by WP_003809451.1 or WP_033499457.1 or WP_038444429.1 or WP_038445168.1.
- NADP + (R)-3-Hydroxyoctanoyl-[acyl-carrier protein] <-> H+ + NADPH + 3-oxooctanoyl-acp in the cytosol. (3R)-3-Hydroxyoctanoyl-[acyl-carrier-protein]:NADP+ oxidoreductase (EC 2.3.1.85, 2.3.1.86), encoded by WP_003809451.1 or WP_033499457.1 or WP_038444020.1 or WP_038444429.1 or WP_038445168.1.
- H+ + NADPH + (2E)-Hexenoyl-[acp] -> NADP + Hexanoyl-ACP in the cytosol. Hexanoyl-[acyl-carrier protein]:oxoacyl- and enoyl-reducing and thioester-hydrolysing) (EC 2.3.1.85, 2.3.1.86), encoded by WP_003809451.1 or WP_033499457.1 or WP_038444020.1 or WP_038444429.1 or WP_038445168.1.
- R-3-hydroxypalmitoyl-acyl-carrierprotein- <-> H2O + (2E)-Hexadecenoyl-[acp] in the cytosol. (3R)-3-Hydroxypalmitoyl-[acyl-carrier-protein] hydro-lyase (EC 2.3.1.85, 2.3.1.86), encoded by WP_003809451.1 or WP_033499457.1 or WP_038444020.1 or WP_038444429.1 or WP_038445168.1.
- H+ + NADH + (2E)-Hexadecenoyl-[acp] -> NAD + hexadecanoyl-acp in the cytosol. Hexadecanoyl-[acyl-carrier protein]:malonyl-CoA C-acyltransferase(decarboxylating, oxoacyl- and enoyl-reducing) (EC 2.3.1.85, 2.3.1.86), encoded by WP_003809451.1 or WP_033499457.1 or WP_038444020.1 or WP_038444429.1 or WP_038445168.1.
- H+ + NADPH + (2E)-Hexadecenoyl-[acp] -> NADP + hexadecanoyl-acp in the cytosol. Hexadecanoyl-[acyl-carrier protein:malonyl-CoA C-acyltransferase(decarboxylating, oxoacyl- and enoyl-reducing and thioester-hydrolysing) (EC 2.3.1.85, 2.3.1.86), encoded by WP_003809451.1 or WP_033499457.1 or WP_038444020.1 or WP_038444429.1 or WP_038445168.1.
- (R)-3-Hydroxyoctanoyl-[acyl-carrier protein] -> H2O + (2E)-Octenoyl-[acp] in the cytosol. (3R)-3-Hydroxybutanoyl-[acyl-carrier-protein] hydro-lyase (EC 2.3.1.85, 2.3.1.86), encoded by WP_003809451.1 or WP_033499457.1 or WP_038444020.1 or WP_038444429.1 or WP_038445168.1.
- H+ + NADH + (2E)-Octenoyl-[acp] -> NAD + Octanoyl-ACP in the cytosol. Octanoyl-[acyl-carrier protein]:malonyl-CoA C-acyltransferase(decarboxylating, oxoacyl- and enoyl-reducing) (EC 2.3.1.85, 2.3.1.86), encoded by WP_003809451.1 or WP_033499457.1 or WP_038444020.1 or WP_038444429.1 or WP_038445168.1.
- H+ + Octanoyl-ACP + Malonyl-acyl-carrierprotein- -> CO2 + 3-oxodecanoyl-acp + ACP in the cytosol. Octanoyl-[acyl-carrier protein]:malonyl-[acyl-carrier-protein] C-acyltransferase (decarboxylating) (EC 2.3.1.85, 2.3.1.86), encoded by WP_003809451.1 or WP_033499457.1 or WP_038444429.1 or WP_038445168.1.
- H+ + NADPH + 3-oxodecanoyl-acp -> NADP + (R)-3-Hydroxydecanoyl-[acyl-carrier protein] in the cytosol. (3R)-3-Hydroxydecanoyl-[acyl-carrier-protein]:NADP+ oxidoreductase (EC 2.3.1.85, 2.3.1.86), encoded by WP_003809451.1 or WP_033499457.1 or WP_038444020.1 or WP_038444429.1 or WP_038445168.1.
- (R)-3-Hydroxydecanoyl-[acyl-carrier protein] <-> H2O + (2E)-Decenoyl-[acp] in the cytosol. (3R)-3-Hydroxybutanoyl-[acyl-carrier-protein] hydro-lyase (EC 2.3.1.85, 2.3.1.86), encoded by WP_003809451.1 or WP_033499457.1 or WP_038444020.1 or WP_038444429.1 or WP_038445168.1.
- H+ + NADH + (2E)-Decenoyl-[acp] -> NAD + Decanoyl-ACP in the cytosol. Decanoyl-[acyl-carrier protein]:malonyl-CoA C-acyltransferase(decarboxylating, oxoacyl- and enoyl-reducing) (EC 2.3.1.85, 2.3.1.86), encoded by WP_003809451.1 or WP_033499457.1 or WP_038444020.1 or WP_038444429.1 or WP_038445168.1.
- H+ + Decanoyl-ACP + Malonyl-acyl-carrierprotein- -> CO2 + 3-oxododecanoyl-acp + ACP in the cytosol. Decanoyl-[acyl-carrier protein]:malonyl-[acyl-carrier-protein] C-acyltransferase (decarboxylating) (EC 2.3.1.85, 2.3.1.86), encoded by WP_003809451.1 or WP_033499457.1 or WP_038444429.1 or WP_038445168.1.
- NADP + D-3-Hydroxydodecanoyl-[acp] <-> H+ + NADPH + 3-oxododecanoyl-acp in the cytosol. (3R)-3-Hydroxydodecanoyl-[acyl-carrier-protein]:NADP+ oxidoreductase (EC 2.3.1.85, 2.3.1.86), encoded by WP_003809451.1 or WP_033499457.1 or WP_038444020.1 or WP_038444429.1 or WP_038445168.1.
- H+ + NADPH + (2E)-Decenoyl-[acp] -> NADP + Decanoyl-ACP in the cytosol. Decanoyl-[acyl-carrier protein]:malonyl-CoA C-acyltransferase(decarboxylating, oxoacyl- and enoyl-reducing and thioester-hydrolysing) (EC 2.3.1.85, 2.3.1.86), encoded by WP_003809451.1 or WP_033499457.1 or WP_038444020.1 or WP_038444429.1 or WP_038445168.1.
- H+ + NADPH + (2E)-Octenoyl-[acp] -> NADP + Octanoyl-ACP in the cytosol. Octanoyl-[acyl-carrier protein]:malonyl-CoA C-acyltransferase(decarboxylating, oxoacyl- and enoyl-reducing and thioester-hydrolysing) (EC 2.3.1.85, 2.3.1.86), encoded by WP_003809451.1 or WP_033499457.1 or WP_038444020.1 or WP_038444429.1 or WP_038445168.1.
- HMA <-> H2O + (2E)-Tetradecenoyl-[acp] in the cytosol. (3R)-3-Hydroxypalmitoyl-[acyl-carrier-protein] hydro-lyase (EC 2.3.1.85, 2.3.1.86), encoded by WP_003809451.1 or WP_033499457.1 or WP_038444020.1 or WP_038444429.1 or WP_038445168.1.
- H+ + NADH + (2E)-Tetradecenoyl-[acp] -> NAD + Myristoyl-ACP in the cytosol. Tetradecanoyl-[acyl-carrier protein]:malonyl-CoA C-acyltransferase(decarboxylating, oxoacyl- and enoyl-reducing) (EC 2.3.1.85, 2.3.1.86), encoded by WP_003809451.1 or WP_033499457.1 or WP_038444020.1 or WP_038444429.1 or WP_038445168.1.
- H+ + Myristoyl-ACP + Malonyl-acyl-carrierprotein- -> CO2 + 3-oxohexadecanoyl-acp + ACP in the cytosol. Tetradecanoyl-[acyl-carrier protein]:malonyl-[acyl-carrier-protein] C-acyltransferase (decarboxylating) (EC 2.3.1.85, 2.3.1.86), encoded by WP_003809451.1 or WP_033499457.1 or WP_038444429.1 or WP_038445168.1.
- NADP + R-3-hydroxypalmitoyl-acyl-carrierprotein- <-> H+ + NADPH + 3-oxohexadecanoyl-acp in the cytosol. (3R)-3-Hydroxypalmitoyl-[acyl-carrier-protein]:NADP+ oxidoreductase (EC 2.3.1.85, 2.3.1.86), encoded by WP_003809451.1 or WP_033499457.1 or WP_038444020.1 or WP_038444429.1 or WP_038445168.1.
- H+ + NADPH + (2E)-Tetradecenoyl-[acp] -> NADP + Myristoyl-ACP in the cytosol. Tetradecanoyl-[acyl-carrier protein]:malonyl-CoA C-acyltransferase(decarboxylating, oxoacyl- and enoyl-reducing and thioester-hydrolysing) (EC 2.3.1.85, 2.3.1.86), encoded by WP_003809451.1 or WP_033499457.1 or WP_038444020.1 or WP_038444429.1 or WP_038445168.1.
- NADP + (R)-3-Hydroxybutanoyl-[acyl-carrier protein] <-> H+ + NADPH + Acetoacetyl-ACP in the cytosol. (3R)-3-Hydroxybutanoyl-[acyl-carrier protein]:NADP+ oxidoreductase (EC 2.3.1.85, 2.3.1.86), encoded by WP_003809451.1 or WP_033499457.1 or WP_038444020.1 or WP_038444429.1 or WP_038445168.1.
- H+ + Malonyl-acyl-carrierprotein- + Acetyl-ACP -> CO2 + Acetoacetyl-ACP + ACP in the cytosol. Acyl-[acyl-carrier-protein]:malonyl-[acyl-carrier-protein] C-acyltransferase (decarboxylating) (EC 2.3.1.85, 2.3.1.86), encoded by WP_003809451.1 or WP_033499457.1 or WP_038444429.1 or WP_038445168.1.
- H+ + NADPH + (2E)-Dodecenoyl-[acp] -> NADP + Dodecanoyl-ACP in the cytosol. Dodecanoyl-[acyl-carrier protein]: malonyl-CoA C-acyltransferase(decarboxylating, oxoacyl- and enoyl-reducing and thioester-hydrolysing) (EC 2.3.1.85, 2.3.1.86), encoded by WP_003809451.1 or WP_033499457.1 or WP_038444020.1 or WP_038444429.1 or WP_038445168.1.